KBase model GCF_001262015.1: Histidine metabolism
Organism: Prevotella fusca JCM 17724
6 reactions and 7 genes.
The model file names no subsystems; reactions are grouped by the subsystem or pathway that their identifiers have in BiGG, VMH, KEGG or MetaCyc, so a group may be only a fragment of its pathway.

- 2-Oxoglutarate + L-histidinol-phosphate <=> L-Glutamate + imidazole acetol-phosphate in the cytosol. 5-Amino-2-oxopentanoate:2-oxoglutarate aminotransferase (EC 2.6.1.9), encoded by ADJ77_RS09155. KEGG R03243.
- H2O + N-Formyl-L-glutamate <=> L-Glutamate + Formate in the cytosol. N-Formyl-L-glutamate amidohydrolase (EC 3.5.1.68), encoded by ADJ77_RS08685 and ADJ77_RS03190. KEGG R00525.
- L-Glutamate + 5-Formiminotetrahydrofolate <=> Tetrahydrofolate + N-Formimino-L-glutamate in the cytosol. 5-Formiminotetrahydrofolate:L-glutamate N-formiminotransferase (EC 2.1.2.5), encoded by ADJ77_RS09610. KEGG R02287.
- H2O + H+ + 4-Imidazolone-5-propanoate <=> N-Formimino-L-glutamate in the cytosol. 4-imidazolone-5-propanoate amidohydrolase (EC 3.5.2.7), encoded by ADJ77_RS09595. KEGG R02288.
- L-Histidine <=> NH3 + Urocanate in the cytosol. L-histidine ammonia-lyase (urocanate-forming) (EC 4.3.1.3), encoded by ADJ77_RS09600. KEGG R01168.
- H+ + 4-Imidazolone-5-propanoate <=> H2O + Urocanate in the cytosol. 4,5-Dihydro-4-oxo-5-imidazolepropanoate hydro-lyase (EC 4.2.1.49), encoded by ADJ77_RS09605. KEGG R02914.

Genes: ADJ77_RS09155, ADJ77_RS09600, ADJ77_RS08685, ADJ77_RS03190, ADJ77_RS09595, ADJ77_RS09605, ADJ77_RS09610